Cardiolipin Biosynthesis CL(12:0/12:0/17:0/17:0) (SMP0263452)

Organism: Mus musculus
Category: Metabolite Pathway / Metabolic

Summary:
Cardiolipin (CL) is an important component of the inner mitochondrial membrane where it constitutes about 20% of the total lipid composition. It is essential for the optimal function of numerous enzymes that are involved in mitochondrial energy metabolism (Wikipedia). Cardiolipin biosynthesis occurs mainly in the mitochondria, but there also exists an alternative synthesis route for CDP-diacylglycerol that takes place in the endoplasmic reticulum. This second route may supplement this pathway. All membrane-localized enzymes are coloured dark green in the image. First, dihydroxyacetone phosphate (or glycerone phosphate) from glycolysis is used by the cytosolic enzyme glycerol-3-phosphate dehydrogenase [NAD(+)] to synthesize sn-glycerol 3-phosphate. Second, the mitochondrial outer membrane enzyme glycerol-3-phosphate acyltransferase esterifies an acyl-group to the sn-1 position of sn-glycerol 3-phosphate to form 1-acyl-sn-glycerol 3-phosphate (lysophosphatidic acid or LPA). Third, the enzyme 1-acyl-sn-glycerol-3-phosphate acyltransferase converts LPA into phosphatidic acid (PA or 1,2-diacyl-sn-glycerol 3-phosphate) by esterifying an acyl-group to the sn-2 position of the glycerol backbone. PA is then transferred to the inner mitochondrial membrane to continue cardiolipin synthesis. Fourth, magnesium-dependent phosphatidate cytidylyltransferase catalyzes the conversion of PA into CDP-diacylglycerol. Fifth, CDP-diacylglycerol--glycerol-3-phosphate 3-phosphatidyltransferase synthesizes phosphatidylglycerophosphate (PGP). Sixth, phosphatidylglycerophosphatase and protein-tyrosine phosphatase dephosphorylates PGP to form phosphatidylglycerol (PG). Last, cardiolipin synthase catalyzes the synthesis of cardiolipin by transferring a phosphatidyl group from a second CDP-diacylglycerol to PG. It requires a divalent metal cation cofactor.

References:
PMID 3027100, PMID 3755721, PMID 3015943, PMID 1721057, PMID 16682971, PMID 16141072